One subsystem of filtered-Reactions.tbl (DriesClose/Validation-PaRMMoSaHN), a genome-scale metabolic model of an organism or community that the file does not name: 5 reactions and 4 genes.

- 2 H+ + NADH + beta-Alanine ⇌ H2O + NAD + 3-Aminopropanal in the cytosol. 3-aminopropanal:NAD+ oxidoreductase (EC 1.2.1.19, 1.5.1.35), encoded by EGBHEG_04120 or EGBHEG_26430 or EGBHEG_26450.
- 2-Oxoglutarate + 5-Aminopentanoate ⇌ L-Glutamate + 5-Oxopentanoate in the cytosol. 5-Aminopentanoate:2-oxoglutarate aminotransferase (EC 2.6.1.48), encoded by EGBHEG_09505.
- H2O + NAD + 5-Oxopentanoate ⇌ 2 H+ + NADH + Glutarate in the cytosol. glutarate-semialdehyde:NAD+ oxidoreductase (EC 1.2.1.20), encoded by EGBHEG_04120 or EGBHEG_26430 or EGBHEG_26450.
- H2O + NAD + 4-Aminobutanal → 2 H+ + NADH + GABA in the cytosol. 4-aminobutanal:NAD+ 1-oxidoreductase (EC 1.2.1.19, 1.5.1.35), encoded by EGBHEG_04120 or EGBHEG_26430 or EGBHEG_26450.
- 2 H2O + NAD + 1-Pyrroline → 2 H+ + NADH + GABA in the cytosol. 1-pyrroline dehydrogenase (EC 1.2.1.19, 1.5.1.35), encoded by EGBHEG_04120 or EGBHEG_26430 or EGBHEG_26450.

Genes: EGBHEG_04120, EGBHEG_26430, EGBHEG_26450, EGBHEG_09505

Subsystem: L-lysine degradation I